Tyrosine metabolism in Mycobacterium riyadhense
Subsystem of 486698.10 (emmamglass/ProbioticsAndWomensHealth), a genome-scale metabolic model of Mycobacterium riyadhense. It holds 21 reactions and 23 genes.
The model file names no subsystems; reactions are grouped by the subsystem or pathway that their identifiers have in BiGG, VMH, KEGG or MetaCyc, so a group may be only a fragment of its pathway.
Gene identifiers with a prefix, such as ssyi:EKG83_12405, appear to be sequence matches in KEGG and can belong to other species.

1. 3-Maleylpyruvate cis-trans-isomerase (rxn02728_c), EC 5.2.1.2, 5.2.1.4
   Maleylpyruvate ⇌ 3-Fumarylpyruvate  (cytosol)
   Genes: ssyi:EKG83_12405 or noy:EXE57_01185

2. 3-Fumarylpyruvate Fumarylhydrolase (rxn00801_c), EC 3.7.1.-, 3.7.1.20, 3.7.1.5
   3-Fumarylpyruvate + H2O → Fumarate + Pyruvate + H+  (cytosol)
   Genes: fal:FRAAL6170 or rain:Rai3103_09340

3. Adrenaline Oxidase (rxn21212_c), EC 1.4.3.4
   L-Adrenaline + H2O + O2 → H2O2 + Methanamine + 3,4-Dihydroxymandelaldehyde  (cytosol)
   Genes: mhad:B586_07225 or mcx:BN42_41214 or mmc:Mmcs_1556

4. 3,4-Dihydroxyphenylglycolaldehyde Reductase (rxn38318_c), EC 1.1.1.1
   3,4-Dihydroxymandelaldehyde + NADH + H+ ⇌ 3,4-Dihydroxyphenylethyleneglycol + NAD  (cytosol)
   Genes: rpb:RPB_1148 or mhad:B586_05040 or mdx:BTO20_12475 or mnv:MNVI_18740 or mtu:Rv1530 or efa:EF0111 or efl:EF62_0496 or mmi:MMAR_2782 or efq:DR75_2149 or mnv:MNVI_44860 or mmal:CKJ54_12165 or bts:Btus_1061

5. S-Adenosyl-L-methionine:catechol O-methyltransferase (rxn03334_c), EC 2.1.1.6
   S-Adenosyl-L-methionine + 3,4-Dihydroxyphenylethyleneglycol ⇌ 3-Methoxy-4-hydroxyphenylethyleneglycol + S-Adenosyl-homocysteine + H+  (cytosol)
   Genes: mtu:Rv1703c

6. Adrenaline O-Methyltransferase (rxn21213_c), EC 2.1.1.6
   S-Adenosyl-L-methionine + L-Adrenaline ⇌ S-Adenosyl-homocysteine + H+ + L-Metanephrine  (cytosol)
   Genes: mtu:Rv1703c

7. S-Adenosyl-L-methionine:catechol O-methyltransferase (rxn03339_c), EC 2.1.1.6
   Dihydroxymandelic acid + S-Adenosyl-L-methionine ⇌ Vanillylmandelic acid + S-Adenosyl-homocysteine + H+  (cytosol)
   Genes: mtu:Rv1703c

8. RXN6666-7 (rxn27001_c), EC 2.1.1.6
   S-Adenosyl-L-methionine + Dopamine ⇌ S-Adenosyl-homocysteine + H+ + 3-Methoxytyramine  (cytosol)
   Genes: mtu:Rv1703c

9. S-Adenosyl-L-methionine:catechol O-methyltransferase (rxn02367_c), EC 2.1.1.25, 2.1.1.6
   S-Adenosyl-L-methionine + Homoprotocatechuate ⇌ Homovanillate + S-Adenosyl-homocysteine + H+  (cytosol)
   Genes: mtu:Rv1703c

10. Noradrenaline O-Methyltransferase (rxn21210_c), EC 2.1.1.6
   S-Adenosyl-L-methionine + Arterenol ⇌ S-Adenosyl-homocysteine + H+ + L-Normetanephrine  (cytosol)
   Genes: mtu:Rv1703c

11. Normetanephrine Oxidase (rxn21214_c), EC 1.4.3.4
   L-Normetanephrine + H2O + O2 → 3-Methoxy-4-hydroxyphenylglycolaldehyde + NH3 + H2O2  (cytosol)
   Genes: mhad:B586_07225 or mcx:BN42_41214 or mmc:Mmcs_1556

12. 3-Methoxytyramine:Oxygen Oxidoreductase (Deaminating) (Copper-Containing) (rxn03342_c), EC 1.4.3.4
   3-Methoxytyramine + H2O + O2 → 3-Methoxy-4-hydroxyphenylacetaldehyde + NH3 + H2O2  (cytosol)
   Genes: mhad:B586_07225 or mcx:BN42_41214 or mmc:Mmcs_1556

13. Metanephrine Oxidase (rxn21216_c), EC 1.4.3.4
   L-Metanephrine + H2O + O2 → H2O2 + Methanamine + 3-Methoxy-4-hydroxyphenylglycolaldehyde  (cytosol)
   Genes: mhad:B586_07225 or mcx:BN42_41214 or mmc:Mmcs_1556

14. 4-(2-Aminoethyl)-1,2-benzenediol:oxygen (rxn27000_c), EC 1.4.3.21, 1.4.3.4, 1.4.3.6
   Dopamine + H2O + O2 → Protocatechuatealdehyde + NH3 + H2O2  (cytosol)
   Genes: mhad:B586_07225 or mcx:BN42_41214 or mmc:Mmcs_1556

15. Tyramine:oxygen oxidoreductase(deaminating)(flavin-containing) (rxn01715_c), EC 1.4.3.21, 1.4.3.4, 1.4.3.6
   Tyramine + H2O + O2 → 4-Hydroxyphenylacetaldehyde + NH3 + H2O2  (cytosol)
   Genes: mhad:B586_07225 or mcx:BN42_41214 or mmc:Mmcs_1556

16. Noradrenaline Oxidase (rxn21211_c), EC 1.4.3.4
   Arterenol + H2O + O2 → NH3 + H2O2 + 3,4-Dihydroxymandelaldehyde  (cytosol)
   Genes: mhad:B586_07225 or mcx:BN42_41214 or mmc:Mmcs_1556

17. 3,4-Dihydroxy-L-Phenylalanine:Oxygen 4,5-Oxidoreductase (Recyclizing) (rxn01494_c), EC 1.13.11.-, 1.13.11.29
   L-Dopa + O2 → 4-(L-Alanin-3-yl)-2-hydroxy-cis,cis-muconate 6-semialdehyde + H+  (cytosol)
   Genes: mtv:RVBD_0781

18. 3-Hydroxyphenylacetate,NADH:oxygen oxidoreductase (3-hydroxylating) (rxn02363_c), EC 1.14.13.3, 1.14.14.9
   3-Hydroxyphenylacetate + NADH + O2 + H+ → Homoprotocatechuate + H2O + NAD  (cytosol)
   Genes: epe:CI789_23840

19. 4-hydroxyphenylacetate,NADH:oxygen oxidoreductase (3-hydroxylating) (rxn01945_c), EC 1.14.13.3, 1.14.14.9
   NADH + O2 + H+ + 4-Hydroxyphenylacetate → Homoprotocatechuate + H2O + NAD  (cytosol)
   Genes: epe:CI789_23840

20. 5-Oxopent-3-ene-1,2,5-tricarboxylate carboxy-lyase (rxn03041_c), EC 4.1.1.68
   5-Carboxy-2-oxohept-3-enedioate + H+ → 2-Hydroxyhepta-2,4-dienedioate + CO2  (cytosol)
   Genes: sti:Sthe_2803

21. rxn02885 (rxn02885_c), EC 5.3.2.M1, 5.3.3.-
   2-Oxohept-3-enedioate ⇌ 2-Hydroxyhepta-2,4-dienedioate  (cytosol)
   Genes: sti:Sthe_2803